One subsystem of AGORA2 Corynebacterium kroppenstedtii DSM 44385, a genome-scale metabolic model of Corynebacterium kroppenstedtii DSM 44385, version 2.01: 8 reactions and 8 genes.

1. isochorismate synthase, EC 5.4.99.6
   chorismate <-> Isochorismate  (cytosol)
   Genes: 645127.4.1263.peg

2. 2-succinyl-5-enolpyruvyl-6-hydroxy-3-cyclohexene-1-carboxylic-acid synthase, EC 2.2.1.9
   2-Oxoglutarate + H+ + Isochorismate -> 2-Succinyl-5-enolpyruvyl-6-hydroxy-3-cyclohexene-1-carboxylate + CO2  (cytosol)
   Genes: 645127.4.1944.peg

3. O-succinylbenzoate-CoA synthase, EC 4.2.1.-
   2-Succinyl-6-hydroxy-2,4-cyclohexadiene-1-carboxylate -> H2O + o-Succinylbenzoate  (cytosol)
   Genes: 645127.4.1945.peg

4. o-succinylbenzoate-CoA ligase, EC 6.2.1.26
   ATP + CoA + o-Succinylbenzoate -> AMP + Diphosphate + O-Succinylbenzoyl-CoA  (cytosol)
   Genes: 645127.4.1951.peg

5. 1,4-dihydroxy-2-naphthoyl-CoA synthase
   H+ + O-Succinylbenzoyl-CoA -> 1,4-Dihydroxy-2-naphthoyl-CoA + H2O  (cytosol)
   Genes: 645127.4.peg.1946

6. naphthoate synthase, EC 4.1.3.36
   O-Succinylbenzoyl-CoA -> CoA + 1,4-Dihydroxy-2-naphthoate  (cytosol)
   Genes: 645127.4.1946.peg

7. 1,4-dihydroxy-2-naphthoate octaprenyltransferase
   1,4-Dihydroxy-2-naphthoate + all-trans-Octaprenyl diphosphate -> 2-Demethylmenaquinone 8 + CO2 + H+ + Diphosphate  (cytosol)
   Genes: 645127.4.1953.peg

8. S-adenosylmethione:2-demthylmenaquinone methyltransferase (menaquinone 8)
   2-Demethylmenaquinone 8 + S-Adenosyl-L-methionine <-> S-Adenosyl-L-homocysteine + H+ + Menaquinone 8  (cytosol)
   Genes: 645127.4.1941.peg

Subsystem: Ubiquinone and other terpenoid-quinone biosynthesis